Pathway: Biosynthesis of nucleotide sugars - Thalassiosira pseudonana
KEGG pathway tps01250
Organism: Thalassiosira pseudonana (Eukaryotes > Protists > Stramenopiles > Diatoms)
Derived from the reference map by orthology, which does not show that the pathway is active here.
Class: Pathway map

[UDP-Glc biosynthesis, Glc => UDP-Glc (module M00549, complete in this genome)]
1. alpha-D-Glucose => alpha-D-Glucose 6-phosphate. ATP + alpha-D-Glucose <=> ADP + alpha-D-Glucose 6-phosphate (R01786, EC 2.7.1.2). Catalysed by glucokinase: GLK1 (THAPSDRAFT_261320).
2. alpha-D-Glucose 6-phosphate => D-Glucose 1-phosphate. D-Glucose 1-phosphate <=> alpha-D-Glucose 6-phosphate (R00959, EC 5.4.2.2). Catalysed by phosphoglucomutase: PGM2 (THAPSDRAFT_268621), THAPSDRAFT_270348, THAPS_263111.
3. D-Glucose 1-phosphate => UDP-glucose. UTP + D-Glucose 1-phosphate <=> Diphosphate + UDP-glucose (R00289, EC 2.7.7.64, 2.7.7.9). Catalysed by UTP--glucose-1-phosphate uridylyltransferase: THAPSDRAFT_262059; UDP-sugar pyrophosphorylase: THAPSDRAFT_13482, THAPSDRAFT_42326.

[UDP-L-Rha biosynthesis, UDP-Glc => UDP-L-Rha (module M01021, complete in this genome)]
1. UDP-glucose => UDP-4-dehydro-6-deoxy-D-glucose. UDP-glucose <=> UDP-4-dehydro-6-deoxy-D-glucose + H2O (R00293, EC 4.2.1.76). Catalysed by UDP-glucose 4,6-dehydratase: DGD3 (THAPSDRAFT_41045).
2. UDP-4-dehydro-6-deoxy-D-glucose <=> UDP-4-keto-rhamnose (R08704, EC 1.1.1.-, 5.1.3.-). Catalysed by 3,5-epimerase/4-reductase: THAPSDRAFT_40788.
3. UDP-4-keto-rhamnose => UDP-L-rhamnose. UDP-4-keto-rhamnose + NADPH + H+ <=> UDP-L-rhamnose + NADP+ (R08705, EC 1.1.1.-). Catalysed by 3,5-epimerase/4-reductase: THAPSDRAFT_40788.

[GDP-L-Fuc biosynthesis, GDP-Man => GDP-L-Fuc (module M01016, complete in this genome)]
1. GDP-mannose => GDP-4-dehydro-6-deoxy-D-mannose. GDP-mannose <=> GDP-4-dehydro-6-deoxy-D-mannose + H2O (R00888, EC 4.2.1.47). Catalysed by GDPmannose 4,6-dehydratase: GMD1 (THAPSDRAFT_40586).
2. GDP-4-dehydro-6-deoxy-D-mannose => GDP-L-fucose. GDP-L-fucose + NADP+ <=> GDP-4-dehydro-6-deoxy-D-mannose + NADPH + H+ (R05692, EC 1.1.1.271). Catalysed by GDP-L-fucose synthase: GFS1 (THAPSDRAFT_26470).

[UDP-GlcA/GalA biosynthesis, UDP-Glc => UDP-GlcA => UDP-GalA (module M00999, complete in this genome)]
1. UDP-glucose => UDP-glucuronate. UDP-glucose + H2O + 2 NAD+ <=> UDP-glucuronate + 2 NADH + 2 H+ (R00286, EC 1.1.1.22). Catalysed by UDPglucose 6-dehydrogenase: UGDH1 (THAPSDRAFT_42368).
2. UDP-glucuronate <=> UDP-D-galacturonate (R01385, EC 5.1.3.6). Catalysed by UDP-glucuronate 4-epimerase: THAPSDRAFT_29728, THAPSDRAFT_8439.

[UDP-Galf biosynthesis, UDP-Glc => UDP-Galf (module M01004, complete in this genome)]
1. UDP-glucose <=> UDP-alpha-D-galactose (R00291, EC 5.1.3.2). Catalysed by UDP-glucose 4-epimerase: GALE2 (THAPSDRAFT_40675), GALE1 (THAPS_35532).
2. UDP-alpha-D-galactose <=> UDP-alpha-D-galactofuranose (R00505, EC 5.4.99.9). Catalysed by UDP-galactopyranose mutase: THAPSDRAFT_780.

[UDP-GlcNAc biosynthesis, eukaryotes, Fru-6P => UDP-GlcNAc (module M00892, partly present)]
1. D-Fructose 6-phosphate => D-Glucosamine 6-phosphate. L-Glutamine + D-Fructose 6-phosphate <=> L-Glutamate + D-Glucosamine 6-phosphate (R00768, EC 2.6.1.16). Catalysed by glutamine---fructose-6-phosphate transaminase (isomerizing): GFA_2 (THAPSDRAFT_10567), GFA_1 (THAPSDRAFT_24521), THAPSDRAFT_39696, THAPSDRAFT_8952.
2. D-Glucosamine 6-phosphate => N-Acetyl-D-glucosamine 6-phosphate. Reaction R02058. No gene is listed for this step.
3. N-Acetyl-D-glucosamine 6-phosphate <=> N-Acetyl-alpha-D-glucosamine 1-phosphate (R08193, EC 5.4.2.3). Catalysed by phosphoacetylglucosamine mutase: THAPSDRAFT_260958.
4. N-Acetyl-alpha-D-glucosamine 1-phosphate => UDP-N-acetyl-alpha-D-glucosamine. UTP + N-Acetyl-alpha-D-glucosamine 1-phosphate <=> Diphosphate + UDP-N-acetyl-alpha-D-glucosamine (R00416, EC 2.7.7.23). Catalysed by UDP-N-acetylglucosamine/UDP-N-acetylgalactosamine diphosphorylase: THAPSDRAFT_36631.

[UDP-GlcA biosynthesis, myo-inositol => GlcA => UDP-GlcA (module M00994, partly present)]
1. myo-Inositol => D-Glucuronate. myo-Inositol + Oxygen <=> D-Glucuronate + H2O (R01184, EC 1.13.99.1). Catalysed by inositol oxygenase: THAPSDRAFT_269590.
2. D-Glucuronate => D-Glucuronate 1-phosphate. Reaction R01476. No gene is listed for this step.
3. D-Glucuronate 1-phosphate => UDP-glucuronate. UTP + D-Glucuronate 1-phosphate <=> Diphosphate + UDP-glucuronate (R01381, EC 2.7.7.64). Catalysed by UDP-sugar pyrophosphorylase: THAPSDRAFT_13482, THAPSDRAFT_42326.

[GDP-Man biosynthesis, Fru-6P => GDP-Man (module M01000, partly present)]
1. D-Fructose 6-phosphate <=> D-Mannose 6-phosphate. D-Mannose 6-phosphate <=> D-Fructose 6-phosphate (R00772, EC 5.3.1.8). Catalysed by mannose-6-phosphate isomerase: THAPSDRAFT_9679.
2. D-Mannose 6-phosphate <=> D-Mannose 1-phosphate (R01818, EC 5.4.2.8). Catalysed by phosphomannomutase: PMM1 (THAPSDRAFT_22301).
3. D-Mannose 1-phosphate => GDP-mannose. Reaction R00885. No gene is listed for this step.

[Further reactions]
- N-Acetyl-alpha-D-galactosamine 1-phosphate => UDP-N-acetyl-D-galactosamine. UTP + N-Acetyl-alpha-D-galactosamine 1-phosphate <=> Diphosphate + UDP-N-acetyl-D-galactosamine (R10183, EC 2.7.7.83). Catalysed by UDP-N-acetylglucosamine/UDP-N-acetylgalactosamine diphosphorylase: THAPSDRAFT_36631.
- UDP-glucuronate => UDP-D-xylose. UDP-glucuronate <=> UDP-D-xylose + CO2 (R01384, EC 4.1.1.35). Catalysed by UDP-glucuronate decarboxylase: DGD2 (THAPSDRAFT_269320), DGD1 (THAPSDRAFT_33316).
- alpha-D-Galactose => alpha-D-Galactose 1-phosphate. ATP + alpha-D-Galactose <=> ADP + alpha-D-Galactose 1-phosphate (R01092, EC 2.7.1.6). Catalysed by galactokinase: THAPSDRAFT_260829.
- beta-L-Arabinose 1-phosphate => UDP-L-arabinose. UTP + beta-L-Arabinose 1-phosphate <=> Diphosphate + UDP-L-arabinose (R03077, EC 2.7.7.64). Catalysed by UDP-sugar pyrophosphorylase: THAPSDRAFT_13482, THAPSDRAFT_42326.
- L-Fucose => L-Fucose 1-phosphate. ATP + L-Fucose <=> ADP + L-Fucose 1-phosphate (R03161, EC 2.7.1.52). Catalysed by fucokinase: THAPSDRAFT_11189.
- GDP-mannose <=> GDP-L-galactose (R00889, EC 5.1.3.18). Catalysed by GDP-D-mannose 3', 5'-epimerase: GALE3 (THAPSDRAFT_41548).
- GDP-mannose <=> GDP-L-gulose (R07672, EC 5.1.3.18). Catalysed by GDP-D-mannose 3', 5'-epimerase: GALE3.
- alpha-D-Glucose 6-phosphate <=> D-Fructose 6-phosphate (R13199, EC 5.3.1.9). Catalysed by glucose-6-phosphate isomerase: THAPSDRAFT_270301, GPI3 (THAPSDRAFT_39973).
- UDP-glucose => UDP-6-sulfoquinovose. UDP-glucose + Sulfite <=> UDP-6-sulfoquinovose + H2O (R05775, EC 3.13.1.1). Catalysed by UDP-sulfoquinovose synthase: SQDB1 (THAPSDRAFT_269393).
- UDP-L-arabinose <=> UDP-L-arabinofuranose (R09009, EC 5.4.99.9). Catalysed by UDP-galactopyranose mutase: THAPSDRAFT_780.
- D-Fructose => D-Fructose 6-phosphate. ATP + D-Fructose <=> ADP + D-Fructose 6-phosphate (R00760, EC 2.7.1.4). Catalysed by fructokinase: THAPSDRAFT_263374.

[Modules complete in this genome]
- UDP-Glc biosynthesis, Glc => UDP-Glc (M00549)
- GDP-L-Fuc biosynthesis, GDP-Man => GDP-L-Fuc (M01016)
- UDP-GlcA/GalA biosynthesis, UDP-Glc => UDP-GlcA => UDP-GalA (M00999)
- UDP-L-Rha biosynthesis, UDP-Glc => UDP-L-Rha (M01021)
- UDP-Galf biosynthesis, UDP-Glc => UDP-Galf (M01004)
